Glycine, serine and threonine metabolism in an organism or community that the file does not name
Subsystem of SRR9220737.asm1 (Gibbons-Lab/2021_microbiome_course_data), a genome-scale metabolic model of an organism or community that the file does not name. It holds 7 reactions and 6 genes.
The model file names no subsystems; reactions are grouped by the subsystem or pathway that their identifiers have in BiGG, VMH, KEGG or MetaCyc, so a group may be only a fragment of its pathway.

1. CHOLD3
   Choline + Nicotinamide adenine dinucleotide phosphate → Betaine aldehyde + H+ + Nicotinamide adenine dinucleotide phosphate - reduced  (cytosol)
   Genes: k141_22_379 or k141_4_69

2. Betaine-aldehyde dehydrogenase, EC 1.2.1.8
   Betaine aldehyde + H2O + Nicotinamide adenine dinucleotide → Glycine betaine + 2 H+ + Nicotinamide adenine dinucleotide - reduced  (cytosol)

3. Glycine-cleavage complex, EC 1.4.4.2
   Glycine + H+ + Lipoylprotein S2X → S Aminomethyldihydrolipoylprotein CH6NS2X + CO2  (cytosol)
   Genes: k141_19_49

4. 2-Oxobutanoate dehydrogenase, cytosolic
   2-Oxobutanoate + Coenzyme A + Nicotinamide adenine dinucleotide → CO2 + Nicotinamide adenine dinucleotide - reduced + Propanoyl-CoA  (cytosol)
   Genes: k141_25_15

5. SERDA
   L-Serine → 2-aminoprop-2-enoate + H2O + H+  (cytosol)
   Genes: k141_33_199

6. APDH
   2-aminoprop-2-enoate + H2O + H+ → Ammonium + Pyruvate  (cytosol)

7. L-serine ammonia-lyase, EC 4.3.1.15, 4.3.1.17, 4.3.1.19
   L-Serine → H+ + Ammonia + Pyruvate  (cytosol)
   Genes: k141_15_4

Genes: k141_22_379, k141_4_69, k141_19_49, k141_25_15, k141_33_199, k141_15_4